Alanine and aspartate metabolism in Escherichia coli KTE143
Subsystem of AGORA2 Escherichia coli KTE143, a genome-scale metabolic model of Escherichia coli KTE143, version 2.01. It holds 13 reactions and 20 genes.

reaction | equation | compartment | EC | gene rule | PMID
ALAR: Alanine Racemase | L-alanine <-> D-alanine | cytosol | 5.1.1.1 | 1182723.3.1442.peg or 1182723.3.4716.peg | -
ALAALA: D-alanine--D-alanine ligase (EC 6.3.2.4) | 2 D-alanine + ATP -> ADP + D-Alanyl-D-alanine + H+ + phosphate | cytosol | 6.3.2.4 | - | -
DAAD: D-Amino acid dehydrogenase | D-alanine + FAD + H2O -> FADH2 + Ammonium + Pyruvate | cytosol | 1.4.99.1 | A1YW_RS16585 or WP_001266908.1 | -
NACASPAH: N-Acetyl-L-Aspartate Amidohydrolase | N-acetyl-L-aspartate(2-) + H2O -> Acetate + L-aspartate | cytosol | 3.5.1.15 | A1YW_RS13355 | -
ARGSS: Argininosuccinate Synthase | L-aspartate + ATP + L-citrulline -> AMP + N(omega)-(L-Arginino)succinate + H+ + Diphosphate | cytosol | 6.3.4.5 | 1182723.3.3745_23.peg | -
ARGSL: Argininosuccinate Lyase | N(omega)-(L-Arginino)succinate <-> L-arginine + Fumarate | cytosol | 4.3.2.1 | 1182723.3.1400_25.peg or 1182723.3.4616_26.peg | -
ASNS1: Asparagine Synthase (Glutamine-Hydrolysing) | L-aspartate + ATP + L-glutamine + H2O -> AMP + L-asparagine + L-glutamate + H+ + Diphosphate | cytosol | 6.3.5.4 | 1182723.3.884_11.peg | -
ASPNH4L: L Aspartate ammonia ligase ADP forming | L-aspartate + ATP + Ammonium <-> ADP + L-asparagine + H+ + phosphate | cytosol | - | A1YW_RS06910 | -
r0127: L-Asparagine Amidohydrolase / Cyanoamino Acid Metabolism / Nitrogen Metabolism Ec:3.5.1.1 Ec:3.5.1.38 | L-asparagine + H2O -> L-aspartate + Ammonium | cytosol | 3.5.1.38 | 1182723.3.2128_16.peg or 1182723.3.3395_15.peg | -
ASNS2: asparagine synthetase | L-aspartate + ATP + Ammonium -> AMP + L-asparagine + H+ + Diphosphate | cytosol | 6.3.1.1 | 1182723.3.4395.peg | -
ASPT: L-aspartase | L-aspartate -> Fumarate + Ammonium | cytosol | 4.3.1.1 | WP_000069437.1 or A1YW_RS00675 | -
ASPTA: Aspartate Transaminase | 2-Oxoglutarate + L-aspartate <-> L-glutamate + Oxaloacetate | cytosol | 2.6.1.1 | 1182723.3.1202.peg or 1182723.3.1753.peg or 1182723.3.3128.peg | -
THAAL: threo-3-hydroxy-L-aspartate ammonia-lyase | threo-3-Hydroxy-L-aspartate <-> Ammonium + Oxaloacetate | cytosol | - | WP_000695027.1 or A1YW_RS18975 | -